Transport reactions in Homo sapiens (part 19 of 22)
Subsystem of blankName (saracardoso/Metabolic_Models), a genome-scale metabolic model of Homo sapiens. It holds 4034 reactions and 586 genes.

- 2-hydroxyestradiol-17beta [cytosol] + ATP [cytosol] + H2O [cytosol] => ADP [cytosol] + H+ [cytosol] + Pi [cytosol] + 2-hydroxyestradiol-17beta [extracellular]. Transport of 2-Hydroxyestradiol-17Beta, Extracellular, encoded by ABCB1. PMID 15290871.
- 2-methoxyestrone [cytosol] + ATP [cytosol] + H2O [cytosol] => ADP [cytosol] + H+ [cytosol] + Pi [cytosol] + 2-methoxyestrone [extracellular]. Transport of 2-Methoxyestrone, Extracellular, encoded by ABCB1. PMID 15290871.
- 2-methoxyestradiol-17beta [cytosol] + ATP [cytosol] + H2O [cytosol] => ADP [cytosol] + H+ [cytosol] + Pi [cytosol] + 2-methoxyestradiol-17beta [extracellular]. Transport of 2-Methoxyestradiol-17Beta, Extracellular, encoded by ABCB1. PMID 15290871.
- 21-hydroxyallopregnanolone [cytosol] + ATP [cytosol] + H2O [cytosol] => ADP [cytosol] + H+ [cytosol] + Pi [cytosol] + 21-hydroxyallopregnanolone [extracellular]. Transport of 21-Hydroxyallopregnanolone, Extracellular, encoded by ABCB1. PMID 15290871.
- 11-deoxycortisol [cytosol] + ATP [cytosol] + H2O [cytosol] => ADP [cytosol] + H+ [cytosol] + Pi [cytosol] + 11-deoxycortisol [extracellular]. Transport of 11-Deoxycortisol, Extracellular, encoded by ABCB1. PMID 15290871.
- 11-deoxycorticosterone [cytosol] + ATP [cytosol] + H2O [cytosol] => ADP [cytosol] + H+ [cytosol] + Pi [cytosol] + 11-deoxycorticosterone [extracellular]. Transport of 11-Deoxycorticosterone, Extracellular, encoded by ABCB1. PMID 15290871.
- ATP [cytosol] + H2O [cytosol] + pregnenolone [cytosol] => ADP [cytosol] + H+ [cytosol] + Pi [cytosol] + pregnenolone [extracellular]. Transport of Pregnenolone, Extracellular, encoded by ABCB1. PMID 15290871.
- allopregnanolone [cytosol] + ATP [cytosol] + H2O [cytosol] => ADP [cytosol] + H+ [cytosol] + Pi [cytosol] + allopregnanolone [extracellular]. Transport of Allopregnanolone, Extracellular, encoded by ABCB1. PMID 15290871.
- 17alpha-hydroxyprogesterone [cytosol] + ATP [cytosol] + H2O [cytosol] => ADP [cytosol] + H+ [cytosol] + Pi [cytosol] + 17alpha-hydroxyprogesterone [extracellular]. Transport of 17Alpha-Hydroxyprogesterone, Extracellular, encoded by ABCB1. PMID 15290871.
- 17alpha-hydroxypregnenolone [cytosol] + ATP [cytosol] + H2O [cytosol] => ADP [cytosol] + H+ [cytosol] + Pi [cytosol] + 17alpha-hydroxypregnenolone [extracellular]. Transport of 17Alpha-Hydroxypregnenolone, Extracellular, encoded by ABCB1. PMID 15290871.
- 5alpha-pregnane-3,20-dione [cytosol] + ATP [cytosol] + H2O [cytosol] => ADP [cytosol] + H+ [cytosol] + Pi [cytosol] + 5alpha-pregnane-3,20-dione [extracellular]. Transport of 5Alpha-Pregnane-3, 20-Dione, Extracellular, encoded by ABCB1. PMID 15290871.
- ATP [cytosol] + H2O [cytosol] + pregnenolone sulfate [cytosol] => ADP [cytosol] + H+ [cytosol] + Pi [cytosol] + pregnenolone sulfate [extracellular]. Transport of Pregnenolone Sulfate, Extracellular, encoded by ABCB1. PMID 15290871.
- 17alpha-hydroxypregnenolone sulfate [cytosol] + ATP [cytosol] + H2O [cytosol] => ADP [cytosol] + H+ [cytosol] + Pi [cytosol] + 17alpha-hydroxypregnenolone sulfate [extracellular]. Transport of 17Alpha-Hydroxypregnenolone Sulfate, Extracellular, encoded by ABCB1. PMID 15290871.
- 4-hydroxy-2-nonenal [cytosol] + ATP [cytosol] + H2O [cytosol] => ADP [cytosol] + H+ [cytosol] + Pi [cytosol] + 4-hydroxy-2-nonenal [extracellular]. Transport (ATP-Dependent) into Extracellular Space (EC 3.6.3.44), encoded by ABCC1. PMID 17121932.
- D-glucarate [extracellular] => D-glucarate [cytosol]. Transport by Glut-5 Transporter into Extracellular Space, encoded by SLC2A5. PMID 23084044. Rhea 28477, 28474. Closed in the default model.
- 2-hydroxyphenylacetate [cytosol] + H+ [cytosol] <=> H+ [extracellular] + 2-hydroxyphenylacetate [extracellular]. 2-Hydroxyphenylacetate Proton Symport, Cytosol (EC 3.6.3.44), encoded by SLC16A1. PMID 15686408.
- N8-acetylspermidine [cytosol] <=> N8-acetylspermidine [extracellular]. N (8)-Acetylspermidinium Transport, Cytosol, encoded by SLC22A1. PMID 23851697.
- N-methylsalsolinol [cytosol] => N-methylsalsolinol [extracellular]. Facilitated Diffusion Through Uniport Oct2 into Extracellular Space, encoded by SLC22A2. PMID 17460754. Closed in the default model.
- salsolinol [cytosol] <=> salsolinol [extracellular]. Facilitated Diffusion Through Uniport Oct2 into Extracellular Space (EC 3.6.3.44), encoded by SLC22A2. PMID 17460754.
- H+ [extracellular] + 2-oxobutyrate [extracellular] <=> 2-oxobutyrate [cytosol] + H+ [cytosol]. Transport by Monocarboxylate Transporter-2 into Extracellular Space, encoded by SLC16A7. PMID 9786900, 17502341.
- 2-oxobutyrate [cytosol] + H+ [cytosol] => 2-oxobutyrate [mitochondria] + H+ [mitochondria]. MAR05348, encoded by SLC16A8 or SLC16A6 or SLC16A7 or SLC16A3 or SLC16A1 or SLC16A4 or SLC16A5. PMID 12107270, 12739169, 12829793, 17245649, 18375207, 8476015, 8557697, 9786900. MetaNetX MNXR94813.
- 2-oxobutyrate [mitochondria] + H+ [inner mitochondria] => 2-oxobutyrate [cytosol] + H+ [mitochondria]. MAR05349, encoded by SLC16A8 or SLC16A6 or SLC16A7 or SLC16A3 or SLC16A1 or SLC16A4 or SLC16A5. PMID 17603022, 6240978, 7876265. MetaNetX MNXR105472. Closed in the default model.
- ATP [cytosol] + H2O [cytosol] + protoporphyrin [cytosol] => ADP [cytosol] + H+ [cytosol] + Pi [cytosol] + protoporphyrin [extracellular]. Transport by ABCg2 into Extracellular Space (EC 3.6.3.44), encoded by ABCG2. PMID 20705604.
- H+ [cytosol] + tyramine [cytosol] <=> H+ [extracellular] + tyramine [extracellular]. Tyraminium Proton Symport, Cytosol (EC 3.6.3.44), encoded by SLC29A4. PMID 16099839.
- H+ [cytosol] + tryptamine [cytosol] => H+ [extracellular] + tryptamine [extracellular]. Tryptaminium Transport, Cytosol, encoded by SLC29A4. PMID 16099839, 22396231. Closed in the default model.
- H+ [cytosol] + N-methylsalsolinol [cytosol] => H+ [extracellular] + N-methylsalsolinol [extracellular]. Transport by Pmat Transporter into Extracellular Space (EC 3.6.3.44), encoded by SLC29A4. PMID 26376205. Closed in the default model.
- Na+ [extracellular] + selenomethionine [extracellular] => Na+ [cytosol] + selenomethionine [cytosol]. Transport in via Sodium Symport into Extracellular Space, encoded by (CLTRN and SLC6A19) or (ACE2 and SLC6A19) or SLC38A1 or SLC38A2 or SLC22A5 or SLC6A14. PMID 2723818.
- selenomethionine [extracellular] <=> selenomethionine [cytosol]. Assumed Passive Diffusion into Extracellular Space, no gene assigned.
- 5(S)-HEPE [cytosol] + ATP [cytosol] + H2O [cytosol] => ADP [cytosol] + H+ [cytosol] + Pi [cytosol] + 5(S)-HEPE [extracellular]. Transport (ATP-Dependent) into Extracellular Space, encoded by ABCC1 or ABCC4. PMID 18353444, 23945567.
- 5,15-DiHETE [cytosol] + ATP [cytosol] + H2O [cytosol] => ADP [cytosol] + H+ [cytosol] + Pi [cytosol] + 5,15-DiHETE [extracellular]. Transport (ATP-Dependent) into Extracellular Space (EC 3.6.3.44), encoded by ABCC1 or ABCC4. PMID 18353444, 23945567.
- 15-deoxy-prostaglandin J2 [cytosol] + ATP [cytosol] + H2O [cytosol] => ADP [cytosol] + H+ [cytosol] + Pi [cytosol] + 15-deoxy-prostaglandin J2 [extracellular]. Transport (ATP-Dependent) into Extracellular Space, encoded by ABCC1 or ABCC4. PMID 12835412, 18353444.
- 11-dehydro-thromboxane B2 [cytosol] + ATP [cytosol] + H2O [cytosol] => ADP [cytosol] + H+ [cytosol] + Pi [cytosol] + 11-dehydro-thromboxane B2 [extracellular]. Transport (ATP-Dependent) into Extracellular Space (EC 3.6.3.44), encoded by ABCC1 or ABCC4. PMID 12835412, 18353444.
- quinonoid dihydrobiopterin [extracellular] <=> quinonoid dihydrobiopterin [cytosol]. Transport by Ent1/Ent2 into Extracellular Space, encoded by SLC29A1 or SLC29A2. PMID 20956085.
- ATP [cytosol] + H2O [cytosol] + sphingosine-1-phosphate [cytosol] => ADP [cytosol] + H+ [cytosol] + Pi [cytosol] + sphingosine-1-phosphate [extracellular]. Export Mediated by ATP Binding Cassette (ABC) Transporters (EC 3.6.3.44), encoded by ABCC1 or ABCA1.
- tyramine [cytosol] => tyramine [extracellular]. Tyraminium Transport, Cytosol (EC 3.6.3.44), encoded by SLC22A2 or SLC22A3 or SLC22A1. PMID 16722235. Closed in the default model.
- 1,3-diaminopropane [cytosol] <=> 1,3-diaminopropane [extracellular]. Facilitated Diffusion Through Uniport Octs Transporters into Extracellular Space, encoded by SLC22A2 or SLC22A3 or SLC22A1. PMID 23458604, 21128598.
- 3,4-dihydroxyphenylacetate [cytosol] <=> 3,4-dihydroxyphenylacetate [extracellular]. (3, 4-Dihydroxyphenyl)Acetate (Dopac) Transport, Cytosol, encoded by SLC22A8 or SLC22A6. PMID 14737013.
- 3,4-dihydroxymandelate [cytosol] <=> 3,4-dihydroxymandelate [extracellular]. 3, 4-Dihydroxymandelate Transport, Cytosol, encoded by SLC22A8 or SLC22A6. PMID 14737013.
- 5-methoxytryptophol [cytosol] <=> 5-methoxytryptophol [extracellular]. 5-Methoxytryptophol Transport, Cytosol, encoded by SLC22A8 or SLC22A6. PMID 14737013.
- isobutyrylglycine [mitochondria] => isobutyrylglycine [cytosol]. Transport of Isobutyrylglycine into Cytosol, no gene assigned. PMID 20836999. Closed in the default model.
- isobutyrylglycine [cytosol] => isobutyrylglycine [extracellular]. Transport of Isobutyrylglycine into Extracellular Space (EC 3.1.2.2), no gene assigned. PMID 20836999. Closed in the default model.
- N-acetyl-L-cysteine [mitochondria] <=> N-acetyl-L-cysteine [cytosol]. Transport of N-Acetyl-L-Cysteine into Cytosol, no gene assigned.
- N-acetyl-L-cysteine [cytosol] <=> N-acetyl-L-cysteine [extracellular]. Transport of N-Acetyl-L-Cysteine into Extracellular Space, no gene assigned.
- 4-coumarate [mitochondria] => 4-coumarate [cytosol]. Transport of Trans-4-Coumarate, Mitochondrial, no gene assigned. Closed in the default model.
- 4-hydroxybenzoate [cytosol] => 4-hydroxybenzoate [extracellular]. Transport of 4-Hydroxybenzoate, Extracellular Space, no gene assigned.
- succinate semialdehyde [mitochondria] => succinate semialdehyde [cytosol]. Transport of Succinic Semialdehyde, Mitochondrial, no gene assigned. Closed in the default model.
- succinate semialdehyde [cytosol] => succinate semialdehyde [extracellular]. Transport of Succinic Semialdehyde, Extracellular Space (EC 3.1.2.2), no gene assigned. Closed in the default model.
- 15(R)-HEPE [endoplasmic reticulum] + ATP [endoplasmic reticulum] + H2O [endoplasmic reticulum] => 15(R)-HEPE [cytosol] + ADP [endoplasmic reticulum] + H+ [endoplasmic reticulum] + Pi [endoplasmic reticulum]. Transport of 15(R)-HEPE, Endoplasmatic Reticulum, Active Transport, no gene assigned. PMID 24653705, 9831619, 5555776, 23104810. Closed in the default model.
- 15(R)-HEPE [cytosol] + ATP [cytosol] + H2O [cytosol] => ADP [cytosol] + H+ [cytosol] + Pi [cytosol] + 15(R)-HEPE [extracellular]. Transport of 15(R)-HEPE, Extracellular Space, Active Transport (EC 3.1.2.2), no gene assigned. PMID 24653705, 9831619, 5555776, 23104810.
- ecgonine-methyl ester [endoplasmic reticulum] <=> ecgonine-methyl ester [cytosol]. Transport of Succinic Semialdehyde, Mitochondrial, no gene assigned.
- ecgonine-methyl ester [cytosol] <=> ecgonine-methyl ester [extracellular]. Transport of Succinic Semialdehyde, Extracellular Space, no gene assigned.
- 12-hydroxy-arachidonate [endoplasmic reticulum] + ATP [endoplasmic reticulum] + H2O [endoplasmic reticulum] => ADP [endoplasmic reticulum] + H+ [endoplasmic reticulum] + Pi [endoplasmic reticulum] + 12-hydroxy-arachidonate [cytosol]. Transport of 12 Hydroxy Arachidonic Acid, Endoplasmatic Reticulum, Active Transport, no gene assigned. PMID 9831619, 5555776, 23104810.
- ATP [cytosol] + H2O [cytosol] + 12-hydroxy-arachidonate [cytosol] => ADP [cytosol] + H+ [cytosol] + Pi [cytosol] + 12-hydroxy-arachidonate [extracellular]. Transport of 12 Hydroxy Arachidonic Acid, Extracellular Space, Active Transport, no gene assigned. PMID 9831619, 5555776, 23104810.
- 18-hydroxy-arachidonate [endoplasmic reticulum] + ATP [endoplasmic reticulum] + H2O [endoplasmic reticulum] => ADP [endoplasmic reticulum] + H+ [endoplasmic reticulum] + Pi [endoplasmic reticulum] + 18-hydroxy-arachidonate [cytosol]. Transport of 18 Hydroxy Arachidonic Acid, Endoplasmatic Reticulum, Active Transport, no gene assigned. PMID 9831619, 5555776, 23104810.
- ATP [cytosol] + H2O [cytosol] + 18-hydroxy-arachidonate [cytosol] => ADP [cytosol] + H+ [cytosol] + Pi [cytosol] + 18-hydroxy-arachidonate [extracellular]. Transport of 18 Hydroxy Arachidonic Acid, Extracellular Space, Active Transport, no gene assigned. PMID 9831619, 5555776, 23104810.
- squalene [endoplasmic reticulum] => squalene [cytosol]. Transport of Squalene, Endoplasmatic Reticulum, within Chylomicron, no gene assigned. PMID 10998465. MetaNetX MNXR104530. Closed in the default model.
- squalene [cytosol] => squalene [extracellular]. Transport of Squalene, Extracellular Space, within Chylomicron, no gene assigned. PMID 10998465.
- 5-guanidino-2-oxopentanoate [peroxisome] <=> 5-guanidino-2-oxopentanoate [cytosol]. Transport of 5-Guanidino-2-Oxopentanoic Acid, Peroxisomal, no gene assigned.
- 5-guanidino-2-oxopentanoate [cytosol] <=> 5-guanidino-2-oxopentanoate [extracellular]. Transport of 5-Guanidino-2-Oxopentanoic Acid, Extracellular, no gene assigned.
- ATP [cytosol] + dehydroepiandrosterone [cytosol] + H2O [cytosol] => ADP [cytosol] + H+ [cytosol] + Pi [cytosol] + dehydroepiandrosterone [extracellular]. Transport of 3Beta-Hydroxyandrost-5-En-17-One, no gene assigned. PMID 15448171.
- 16alpha-hydroxydehydroepiandrosterone [endoplasmic reticulum] + ATP [cytosol] + H2O [cytosol] => ADP [cytosol] + H+ [cytosol] + Pi [cytosol] + 16alpha-hydroxydehydroepiandrosterone [cytosol]. Transport of 16Alpha-Hydroxydehydroepiandrosterone, Endoplasmatic Reticulum, no gene assigned. PMID 15290871.
- ATP [cytosol] + H2O [cytosol] + 16alpha-hydroxydehydroepiandrosterone [cytosol] => ADP [cytosol] + H+ [cytosol] + Pi [cytosol] + 16alpha-hydroxydehydroepiandrosterone [extracellular]. Transport of 16Alpha-Hydroxydehydroepiandrosterone, Extracellular, encoded by ABCB1. PMID 15290871.
- 5alpha-androstane-3,17-dione [endoplasmic reticulum] + ATP [cytosol] + H2O [cytosol] => 5alpha-androstane-3,17-dione [cytosol] + ADP [cytosol] + H+ [cytosol] + Pi [cytosol]. Transport of 5Alpha-Androstane-3, 17-Dione, Endoplasmatic Reticulum, no gene assigned. PMID 15290871. Closed in the default model.
- 5alpha-androstane-3,17-dione [cytosol] + ATP [cytosol] + H2O [cytosol] => ADP [cytosol] + H+ [cytosol] + Pi [cytosol] + 5alpha-androstane-3,17-dione [extracellular]. Transport of 5Alpha-Androstane-3, 17-Dione, Extracellular, encoded by ABCB1. PMID 15290871.
- ATP [cytosol] + estrone [cytosol] + H2O [cytosol] => ADP [cytosol] + H+ [cytosol] + Pi [cytosol] + estrone [extracellular]. Transport of Estrone, Extracellular, no gene assigned. PMID 15290871, 11105986.
- 2-hydroxyestrone [cytosol] + ATP [cytosol] + H2O [cytosol] => ADP [cytosol] + H+ [cytosol] + Pi [cytosol] + 2-hydroxyestrone [extracellular]. Transport of 2-Hydroxyestrone, Extracellular, no gene assigned. PMID 15290871, 11105986.
- cholesterol-ester-palm [endoplasmic reticulum] => cholesterol-ester-palm [cytosol]. Transport of Cholesterol-Ester-Palm, Endoplasmatic Reticulum, within Lipoproteins, no gene assigned. PMID 10998465. Closed in the default model.
- cholesterol-ester-palm [cytosol] => cholesterol-ester-palm [extracellular]. Transport of Cholesterol-Ester-Palm, Extracellular Space, within Lipoproteins, no gene assigned. PMID 10998465. Closed in the default model.
- 24-hydroxycholesterol [endoplasmic reticulum] => 24-hydroxycholesterol [cytosol]. Transport of (24S)-24-Hydroxycholesterol, Endoplasmatic Reticulum, within Lipoproteins, no gene assigned. PMID 10998465. Closed in the default model.
- 24-hydroxycholesterol [cytosol] => 24-hydroxycholesterol [extracellular]. Transport of (24S)-24-Hydroxycholesterol, Extracellular Space, within Lipoproteins, no gene assigned. PMID 10998465.
- 25-hydroxycholesterol [endoplasmic reticulum] => 25-hydroxycholesterol [cytosol]. Transport of 25-Hydroxycholesterol, Endoplasmatic Reticulum, within Lipoproteins, no gene assigned. PMID 10998465.
- 25-hydroxycholesterol [cytosol] => 25-hydroxycholesterol [extracellular]. Transport of 25-Hydroxycholesterol, Extracellular Space, within Lipoproteins, no gene assigned. PMID 10998465.
- desmosterol [endoplasmic reticulum] => desmosterol [cytosol]. Transport of Desmosterol, Endoplasmatic Reticulum, within Lipoproteins, no gene assigned. PMID 10998465. Closed in the default model.
- desmosterol [cytosol] => desmosterol [extracellular]. Transport of Desmosterol, Extracellular Space, within Lipoproteins, no gene assigned. PMID 10998465.
- 3-iodo-L-tyrosine [cytosol] + Na+ [extracellular] <=> Na+ [cytosol] + 3-iodo-L-tyrosine [extracellular]. Transport of 3-Iodo-L-Tyrosine, no gene assigned.
- 3,5-diiodo-L-tyrosine [cytosol] + Na+ [extracellular] <=> Na+ [cytosol] + 3,5-diiodo-L-tyrosine [extracellular]. Transport of 3, 5-Diiodo-L-Tyrosine, no gene assigned.
- 13-cis-retinoate [cytosol] <=> 13-cis-retinoate [extracellular]. Transport of 13-Cis-Retinoate, no gene assigned.
- 9-cis-retinoate [cytosol] <=> 9-cis-retinoate [extracellular]. Transport of 9-Cis-Retinoate, no gene assigned.
- 2,5-dihydroxybenzoate [cytosol] <=> 2,5-dihydroxybenzoate [extracellular]. 2, 5-Dihydroxybenzoate Diffusion, Cytosol, no gene assigned.
- formyl-N-acetyl-5-methoxykynurenamine [cytosol] <=> formyl-N-acetyl-5-methoxykynurenamine [extracellular]. Formyl-N-Acetyl-5-Methoxykynurenamine Diffusion, Cytosol, no gene assigned.
- peroxynitrite [cytosol] <=> peroxynitrite [extracellular]. Peroxynitrite Diffusion, Cytosol, no gene assigned. PMID 19267456.
- homocysteine-thiolactone [cytosol] <=> homocysteine-thiolactone [extracellular]. Transport of HomocysteineThiolactone, no gene assigned. PMID 22406444.
- ATP [cytosol] + gamma-glutamyl-cysteine [cytosol] + H2O [cytosol] => ADP [cytosol] + H+ [cytosol] + Pi [cytosol] + gamma-glutamyl-cysteine [extracellular]. Transport (ATP-Dependent) into Extracellular Space, no gene assigned. PMID 12897433.
- melatonin [cytosol] => melatonin [extracellular]. Melatonin Diffusion, Cytosol, no gene assigned. PMID 15649735.
- 6-hydroxymelatonin [cytosol] => 6-hydroxymelatonin [extracellular]. 6-Hydroxymelatonin Diffusion, Cytosol, no gene assigned.
- picolinic acid [cytosol] <=> picolinic acid [extracellular]. Assumed Passive Diffusion into Extracellular Space, no gene assigned.
- uroporphyrin I [cytosol] <=> uroporphyrin I [extracellular]. Assumed Passive Diffusion into Extracellular Space, no gene assigned.
- porphobilinogen [cytosol] <=> porphobilinogen [extracellular]. Assumed Passive Diffusion into Extracellular Space, no gene assigned.
- propane-1,2-diol [cytosol] <=> propane-1,2-diol [extracellular]. Assumed Passive Diffusion into Extracellular Space, no gene assigned.
- S-adenosylmethioninamine [cytosol] => S-adenosylmethioninamine [extracellular]. Assumed Passive Diffusion into Extracellular Space, no gene assigned. PMID 12031851. Closed in the default model.
- L-xylulose [cytosol] <=> L-xylulose [extracellular]. Assumed Passive Diffusion into Extracellular Space, no gene assigned.
- D-xylulose [cytosol] <=> D-xylulose [extracellular]. Assumed Passive Diffusion into Extracellular Space, no gene assigned.
- D-gluconic acid [cytosol] <=> D-gluconic acid [extracellular]. Assumed Passive Diffusion into Extracellular Space, no gene assigned.
- malonic-dialdehyde [cytosol] <=> malonic-dialdehyde [extracellular]. Assumed Passive Diffusion into Extracellular Space, no gene assigned. PMID 7132582.
- imidazole-4-acetate [extracellular] <=> imidazole-4-acetate [cytosol]. Assumed Passive Diffusion into Extracellular Space, no gene assigned.
- sphinganine [extracellular] <=> sphinganine [cytosol]. Passive Diffusion into Extracellular Space, no gene assigned. PMID 16009329, 25133174.
- sphinganine [cytosol] <=> sphinganine [endoplasmic reticulum]. MAR08737, no gene assigned. MetaNetX MNXR104483.
- 2-arachidonoylglycerol [cytosol] <=> 2-arachidonoylglycerol [extracellular]. Assumed Passive Diffusion into Extracellular Space, no gene assigned. PMID 16808043, 25817877.
- 12,13-hydroxyoctadec-9(z)-enoate [cytosol] + ATP [cytosol] + H2O [cytosol] => ADP [cytosol] + H+ [cytosol] + Pi [cytosol] + 12,13-hydroxyoctadec-9(z)-enoate [extracellular]. Transport (ATP-Dependent) into Extracellular Space, no gene assigned. PMID 9831619, 5555776, 23104810.
- 9,10-hydroxyoctadec-12(Z)-enoate [cytosol] + ATP [cytosol] + H2O [cytosol] => ADP [cytosol] + H+ [cytosol] + Pi [cytosol] + 9,10-hydroxyoctadec-12(Z)-enoate [extracellular]. Transport (ATP-Dependent) into Extracellular Space, no gene assigned. PMID 9831619, 5555776, 23104810.
- fructose-1,6-bisphosphate [cytosol] <=> fructose-1,6-bisphosphate [extracellular]. Transport to Extracellular Space, no gene assigned.
- cocaine [extracellular] <=> cocaine [cytosol]. Transport of Cocaine, no gene assigned.
- cocaine [cytosol] <=> cocaine [endoplasmic reticulum]. Transport of Cocaine, Endoplasmic Reticulum, no gene assigned.
- 5-amino-2-oxopentanoic acid [peroxisome] <=> 5-amino-2-oxopentanoic acid [cytosol]. Transport of 5-Amino-2-Oxopentanoic Acid, Peroxisome, no gene assigned.
- 5-amino-2-oxopentanoic acid [cytosol] <=> 5-amino-2-oxopentanoic acid [extracellular]. Transport of 5-Amino-2-Oxopentanoic Acid, Extracellular, no gene assigned.
- lanosterol [endoplasmic reticulum] => lanosterol [cytosol]. Transport of Lanosterol, Endoplasmic Reticulum, no gene assigned. Closed in the default model.
- lanosterol [cytosol] => lanosterol [extracellular]. Transport of Lanosterol, no gene assigned. PMID 10998465. MetaNetX MNXR101014.
- Dopamine 4-O-Sulphate [cytosol] => Dopamine 4-O-Sulphate [extracellular]. Dopamine 4-0-Sulfate Transport (Diffusion), no gene assigned. PMID 23826355.
- ATP [cytosol] + H2O [cytosol] + Dopamine-4-O-Glucuronide [cytosol] => ADP [cytosol] + H+ [cytosol] + Pi [cytosol] + Dopamine-4-O-Glucuronide [extracellular]. Dopamine 4-O-Glucuronide Transport (EC 3.6.3.44), encoded by ABCC1. Closed in the default model.
- ATP [cytosol] + H2O [cytosol] + Dopamine-3-O-Glucuronide [cytosol] => ADP [cytosol] + H+ [cytosol] + Pi [cytosol] + Dopamine-3-O-Glucuronide [extracellular]. Dopamine 3-O-Glucuronide Transport (EC 3.6.3.44), encoded by ABCC1. PMID 8640791. Closed in the default model.
- 5-S-glutathionyl-L-dopa [cytosol] + ATP [cytosol] + H2O [cytosol] => ADP [cytosol] + H+ [cytosol] + Pi [cytosol] + 5-S-glutathionyl-L-dopa [extracellular]. Transport of 5-S-Glutathionyl-L-Dopa (EC 3.6.3.44), encoded by RALBP1 or ABCC1. PMID 9164836.
- 5-S-cysteinyldopa [cytosol] => 5-S-cysteinyldopa [extracellular]. Transport of 5-S-Cysteinyldopa, no gene assigned. Closed in the default model.
- ATP [cytosol] + H2O [cytosol] + 4-S-Glutathionyl-5,6-Dihydroxyindoline [cytosol] => ADP [cytosol] + H+ [cytosol] + Pi [cytosol] + 4-S-Glutathionyl-5,6-Dihydroxyindoline [extracellular]. Transport of 4-S-Glutathionyl-5, 6-Dihydroxyindoline, no gene assigned. Closed in the default model.
- 5-S-Cysteinyldopamine [cytosol] => 5-S-Cysteinyldopamine [extracellular]. Transport of 5-S-Cysteinyldopamine, no gene assigned. Closed in the default model.
- 5-S-glutathionyl-dopamine [cytosol] + ATP [cytosol] + H2O [cytosol] => ADP [cytosol] + H+ [cytosol] + Pi [cytosol] + 5-S-glutathionyl-dopamine [extracellular]. Transport of 5-S-Glutathionyl-Dopamine (EC 3.6.3.44), encoded by RALBP1 or ABCC1.
- 6,7-dihydroxy-1,2,3,4-tetrahydroisoquinoline [cytosol] => 6,7-dihydroxy-1,2,3,4-tetrahydroisoquinoline [extracellular]. Transport of 6, 7-Dihydroxy-1, 2, 3, 4-Tetrahydroisoquinoline, no gene assigned. PMID 8420138. Closed in the default model.
- 1,2-dehydrosalsolinol [cytosol] => 1,2-dehydrosalsolinol [extracellular]. Transport of 6, 7-Dihydroxy-1, 2, 3, 4-Tetrahydroisoquinoline, no gene assigned. PMID 8420138. Closed in the default model.
- GA1 [extracellular] => GA1 [lysosome]. Ganglioside Ga1 (Asialo Gm1) Endocytosis, no gene assigned.
- Galactosyl Glucosyl Ceramide [extracellular] => Galactosyl Glucosyl Ceramide [Golgi apparatus]. Lactosylceramide Endocytosis, no gene assigned. Closed in the default model.
- Galactosyl Glucosyl Ceramide [extracellular] => Galactosyl Glucosyl Ceramide [lysosome]. Lactosylceramide Endocytosis, no gene assigned. Closed in the default model.
- GD3 [extracellular] => GD3 [Golgi apparatus]. Ganglioside Gd3 Endocytosis, no gene assigned.
- GD3 [extracellular] => GD3 [lysosome]. Ganglioside Gd3 Endocytosis, no gene assigned. Closed in the default model.
- GD3 [lysosome] => GD3 [cytosol]. Transport of Gd3, Lysosomal, no gene assigned.
- Ganglioside Gm1 [extracellular] => Ganglioside Gm1 [lysosome]. Ganglioside Gm1 Endocytosis, no gene assigned. Closed in the default model.
- GM2 [extracellular] => GM2 [Golgi apparatus]. Ganglioside Gm2 Endocytosis, no gene assigned.
- GM2 [extracellular] => GM2 [lysosome]. Ganglioside Gm2 Endocytosis, no gene assigned.
- 19-hydroxytestosterone [cytosol] <=> 19-hydroxytestosterone [endoplasmic reticulum]. Omega Hydroxy Testosterone Transport, no gene assigned.
- UDP-galactose [cytosol] => UDP-galactose [nucleus]. UDPgalactose Transport (Nuclear), no gene assigned. Closed in the default model.
- UDP-galactose [cytosol] => UDP-galactose [endoplasmic reticulum]. UDPgalactose Transport, Endoplasmatic Reticulum, no gene assigned. Closed in the default model.
- (9Z,12Z,15Z,18Z)-tetracosatetraenoyl-CoA [cytosol] <=> (9Z,12Z,15Z,18Z)-tetracosatetraenoyl-CoA [mitochondria]. Fatty Acid Intracellular Transport, Mitochondrial, no gene assigned.
- (6Z,9Z,12Z,15Z,18Z)-tetracosapentaenoyl-CoA [cytosol] <=> (6Z,9Z,12Z,15Z,18Z)-tetracosapentaenoyl-CoA [mitochondria]. Fatty Acid Intracellular Transport, Mitochondrial, no gene assigned.
- (9Z,12Z,15Z,18Z,21Z)-tetracosapentaenoyl-CoA [cytosol] <=> (9Z,12Z,15Z,18Z,21Z)-tetracosapentaenoyl-CoA [mitochondria]. Fatty Acid Intracellular Transport, Mitochondrial, no gene assigned.
- 3,4-Dihydroxyphenylethanol [extracellular] <=> 3,4-Dihydroxyphenylethanol [cytosol]. Transport of 3, 4-Dihydroxyphenylethanol via Passive Diffusion, no gene assigned.
- D-galactosyl-N-acylsphingosine [cytosol] => D-galactosyl-N-acylsphingosine [endoplasmic reticulum]. Galactocerebroside Intracellular Transport, no gene assigned. Closed in the default model.
- D-galactosyl-N-acylsphingosine [cytosol] => D-galactosyl-N-acylsphingosine [nucleus]. Galactocerebroside Intracellular Transport, no gene assigned. Closed in the default model.
- ceramide pool [cytosol] => ceramide pool [nucleus]. Ceramide Transport Protei, no gene assigned. Closed in the default model.
- GD1a [Golgi apparatus] => GD1a [cytosol]. Transport of Gd1A, no gene assigned.
- ADP [Golgi apparatus] + ATP [cytosol] => ADP [cytosol] + ATP [Golgi apparatus]. ADP/ATP Transporter, Golgi, no gene assigned. Closed in the default model.
- GD1b [cytosol] <=> GD1b [lysosome]. Transport of Gd1B, no gene assigned.
- PAP [lysosome] => PAP [cytosol]. Adenosine 3', 5'-Bisphosphate Lysosome Transport, no gene assigned. Closed in the default model.
- ATP [cytosol] + H2O [cytosol] + Cholic acid-24glucuronide, CA-24G [cytosol] => ADP [cytosol] + H+ [cytosol] + Pi [cytosol] + Cholic acid-24glucuronide, CA-24G [extracellular]. Glucuronidated bile acid excretion (CA-24G), encoded by ABCC2 or ABCC3 or ABCG2. PMID 10529008, 25210150. Closed in the default model.
- Cholic acid-24glucuronide, CA-24G [cytosol] => Cholic acid-24glucuronide, CA-24G [endoplasmic reticulum]. Glucuronidated Compound Transport (CA-24G), no gene assigned. Closed in the default model.
- ATP [cytosol] + H2O [cytosol] + Chenodeoxycholic acid-24glucuronide, CDCA-24G [cytosol] => ADP [cytosol] + H+ [cytosol] + Pi [cytosol] + Chenodeoxycholic acid-24glucuronide, CDCA-24G [extracellular]. Glucuronidated bile acid excretion (CDCA-24G), encoded by ABCC2 or ABCB11 or ABCC3 or ABCG2. PMID 10529008, 25210150. Closed in the default model.
- Chenodeoxycholic acid-24glucuronide, CDCA-24G [cytosol] => Chenodeoxycholic acid-24glucuronide, CDCA-24G [endoplasmic reticulum]. Glucuronidated Compound Transport (CDCA-24G), no gene assigned. Closed in the default model.
- ATP [cytosol] + H2O [cytosol] + Chenodeoxycholic acid-3glucuronide, CDCA-3G [cytosol] => ADP [cytosol] + H+ [cytosol] + Pi [cytosol] + Chenodeoxycholic acid-3glucuronide, CDCA-3G [extracellular]. Glucuronidated bile acid excretion (CDCA-3G), encoded by ABCC2 or ABCB11 or ABCC3 or ABCG2. PMID 10529008, 25210150. Closed in the default model.
- Chenodeoxycholic acid-3glucuronide, CDCA-3G [cytosol] => Chenodeoxycholic acid-3glucuronide, CDCA-3G [endoplasmic reticulum]. Glucuronidated Compound Transport (CDCA-3G), no gene assigned. Closed in the default model.
- ATP [cytosol] + H2O [cytosol] + Deoxycholic acid-24glucuronide, CDA-24G [cytosol] => ADP [cytosol] + H+ [cytosol] + Pi [cytosol] + Deoxycholic acid-24glucuronide, CDA-24G [extracellular]. Glucuronidated bile acid excretion (DCA-24g), encoded by ABCC2 or ABCB11 or ABCC3 or ABCG2. PMID 10529008, 25210150. Closed in the default model.
- Deoxycholic acid-24glucuronide, CDA-24G [cytosol] => Deoxycholic acid-24glucuronide, CDA-24G [endoplasmic reticulum]. Glucuronidated Compound Transport (DCA-24g), no gene assigned. Closed in the default model.
- ATP [cytosol] + H2O [cytosol] + Deoxycholic acid-3glucuronide, CDA-3G [cytosol] => ADP [cytosol] + H+ [cytosol] + Pi [cytosol] + Deoxycholic acid-3glucuronide, CDA-3G [extracellular]. Glucuronidated bile acid excretion (DCA-3G), encoded by ABCC2 or ABCB11 or ABCC3 or ABCG2. PMID 10529008, 25210150. Closed in the default model.
- Deoxycholic acid-3glucuronide, CDA-3G [cytosol] => Deoxycholic acid-3glucuronide, CDA-3G [endoplasmic reticulum]. Glucuronidated Compound Transport (DCA-3G), no gene assigned. Closed in the default model.
- ATP [cytosol] + H2O [cytosol] + Hyocholic acid-24glucuronide, HCA-24G [cytosol] => ADP [cytosol] + H+ [cytosol] + Pi [cytosol] + Hyocholic acid-24glucuronide, HCA-24G [extracellular]. Glucuronidated bile acid excretion (HCA-24G), encoded by ABCC2 or ABCB11 or ABCC3 or ABCG2. PMID 10529008, 25210150. Closed in the default model.
- Hyocholic acid-24glucuronide, HCA-24G [cytosol] => Hyocholic acid-24glucuronide, HCA-24G [endoplasmic reticulum]. Glucuronidated Compound Transport (HCA-24G), no gene assigned. Closed in the default model.
- ATP [cytosol] + H2O [cytosol] + Hyocholic acid-6glucuronide, HCA-6G [cytosol] => ADP [cytosol] + H+ [cytosol] + Pi [cytosol] + Hyocholic acid-6glucuronide, HCA-6G [extracellular]. Glucuronidated bile acid excretion (HCA-6G), encoded by ABCC2 or ABCB11 or ABCC3 or ABCG2. PMID 10529008, 25210150. Closed in the default model.
- Hyocholic acid-6glucuronide, HCA-6G [cytosol] => Hyocholic acid-6glucuronide, HCA-6G [endoplasmic reticulum]. Glucuronidated Compound Transport (HCA-6G), no gene assigned. Closed in the default model.
- ATP [cytosol] + H2O [cytosol] + Hyodeoxycholic acid-24glucuronide, HDCA-24G [cytosol] => ADP [cytosol] + H+ [cytosol] + Pi [cytosol] + Hyodeoxycholic acid-24glucuronide, HDCA-24G [extracellular]. Glucuronidated bile acid excretion (HDCA-24G), encoded by ABCC2 or ABCB11 or ABCC3 or ABCG2. PMID 10529008, 25210150. Closed in the default model.
- Hyodeoxycholic acid-24glucuronide, HDCA-24G [cytosol] => Hyodeoxycholic acid-24glucuronide, HDCA-24G [endoplasmic reticulum]. Glucuronidated Compound Transport (HDCA-24G), no gene assigned. Closed in the default model.
- ATP [cytosol] + H2O [cytosol] + Hyodeoxycholic acid-6glucuronide, HDCA-6G [cytosol] => ADP [cytosol] + H+ [cytosol] + Pi [cytosol] + Hyodeoxycholic acid-6glucuronide, HDCA-6G [extracellular]. Glucuronidated bile acid excretion (HDCA-6G), encoded by ABCC2 or ABCB11 or ABCC3 or ABCG2. PMID 10529008, 25210150. Closed in the default model.
- Hyodeoxycholic acid-6glucuronide, HDCA-6G [cytosol] => Hyodeoxycholic acid-6glucuronide, HDCA-6G [endoplasmic reticulum]. Glucuronidated Compound Transport (HDCA-6G), no gene assigned. Closed in the default model.
- ATP [cytosol] + H2O [cytosol] + Lithocholic acid-24glucuronide, CDCA-24G [cytosol] => ADP [cytosol] + H+ [cytosol] + Pi [cytosol] + Lithocholic acid-24glucuronide, CDCA-24G [extracellular]. Glucuronidated bile acid excretion (LCA-24G), encoded by ABCC2 or ABCB11 or ABCC3 or ABCG2. PMID 10529008, 25210150. Closed in the default model.
- Lithocholic acid-24glucuronide, CDCA-24G [cytosol] => Lithocholic acid-24glucuronide, CDCA-24G [endoplasmic reticulum]. Glucuronidated Compound Transport (LCA-24G), no gene assigned. Closed in the default model.
- ATP [cytosol] + H2O [cytosol] + Lithocholic acid-3glucuronide, CDCA-3G [cytosol] => ADP [cytosol] + H+ [cytosol] + Pi [cytosol] + Lithocholic acid-3glucuronide, CDCA-3G [extracellular]. Glucuronidated bile acid excretion (LCA-3G), encoded by ABCC2 or ABCB11 or ABCC3 or ABCG2. PMID 10529008, 25210150. Closed in the default model.
- Lithocholic acid-3glucuronide, CDCA-3G [cytosol] => Lithocholic acid-3glucuronide, CDCA-3G [endoplasmic reticulum]. Glucuronidated Compound Transport (LCA-3G), no gene assigned. Closed in the default model.
- hyodeoxycholate [cytosol] => hyodeoxycholate [endoplasmic reticulum]. Bile salt transport (hyodeoxycholic acid), no gene assigned. PMID 15975683. Closed in the default model.
- 1-alpha,25-dihydroxyvitamin D2 [mitochondria] => 1-alpha,25-dihydroxyvitamin D2 [cytosol]. 1A25HVITD2tm, no gene assigned. Closed in the default model.
- 1-alpha,25-dihydroxyvitamin D2 [cytosol] => 1-alpha,25-dihydroxyvitamin D2 [extracellular]. 1A25HVITD2t, no gene assigned. Closed in the default model.
- H+ [inner mitochondria] => H+ [mitochondria]. Htmi, encoded by SLC25A14 or UCP1 or SLC25A27 or UCP3 or UCP2. MetaNetX MNXR100765. Closed in the default model.
- biomass [cytosol] => biomass [extracellular]. MAR10023, no gene assigned.
- acyl-CoA pool [cytosol] <=> acyl-CoA pool [peroxisome]. acyl-CoA pool transport (Cytosol to Peroxisome), no gene assigned.
- TAG-chylomicron pool [cytosol] => TAG-chylomicron pool [extracellular]. TAG-chylomicron pool transport (Cytosol to Extracellular), no gene assigned. Closed in the default model.
- TAG-chylomicron pool [cytosol] => TAG-chylomicron pool [lysosome]. TAG-chylomicron pool transport (Cytosol to Lysosome), no gene assigned. Closed in the default model.
- 1,2-diacylglycerol-LD-PC pool [cytosol] <=> 1,2-diacylglycerol-LD-PC pool [Golgi apparatus]. 1,2-diacylglycerol-LD-PC pool transport(Cytosol to Golgi apparatus), no gene assigned.
- 1,2-diacylglycerol-LD-PC pool [cytosol] => 1,2-diacylglycerol-LD-PC pool [nucleus]. 1,2-diacylglycerol-LD-PC pool transport(Cytosol to Nucleus), no gene assigned. Closed in the default model.
- 1,2-diacylglycerol-LD-PC pool [cytosol] => 1,2-diacylglycerol-LD-PC pool [extracellular]. 1,2-diacylglycerol-LD-PC pool transport(Cytosol to Extracellular), no gene assigned. Closed in the default model.
- 1,2-diacylglycerol-LD-PI pool [cytosol] <=> 1,2-diacylglycerol-LD-PI pool [nucleus]. 1,2-diacylglycerol-LD-PI pool transport(Cytosol to Extracellular), no gene assigned.
- CDP-diacylglycerol-CL pool [cytosol] <=> CDP-diacylglycerol-CL pool [mitochondria]. CDP-diacylglycerol-CL pool transport(Cytosol to Mitochondria), no gene assigned.
- fatty acid-chylomicron pool [cytosol] => fatty acid-chylomicron pool [extracellular]. fatty acid-chylomicron pool transport(Cytosol to Extracellular), no gene assigned. Closed in the default model.
- fatty acid-VLDL pool [cytosol] => fatty acid-VLDL pool [extracellular]. fatty acid-VLDL pool transport(Cytosol to Extracellular), no gene assigned. Closed in the default model.
- phosphatidate-LD-PI pool [cytosol] => phosphatidate-LD-PI pool [mitochondria]. phosphatidate-LD-PI pool transport(Cytosol to Mitochondria), no gene assigned. Closed in the default model.
- phosphatidate-LD-PI pool [cytosol] => phosphatidate-LD-PI pool [endoplasmic reticulum]. phosphatidate-LD-PI pool transport(Cytosol to Endoplasmic reticulum), no gene assigned. Closed in the default model.
- [protein] [cytosol] <=> [protein] [endoplasmic reticulum]. protein transport (Cytosol to Endoplasmic reticulum), no gene assigned.
- N-formyl-L-glutamate [cytosol] => N-formyl-L-glutamate [extracellular]. N-formyl-L-glutamate transport (Cytosol to Extracellular), no gene assigned. Closed in the default model.
- ATP [cytosol] + H2O [cytosol] + taurodehydrocholic acid [cytosol] => ADP [cytosol] + H+ [cytosol] + Pi [cytosol] + taurodehydrocholic acid [extracellular]. MAR10100, encoded by ABCB11 or ABCC3. PMID 17404808, 19498215. Closed in the default model.